Synthesis and degradation of ketone bodies in Pectobacterium sp. (strain SCC3193)
Subsystem of Path2Models BMID000000142797, a genome-scale metabolic model of Pectobacterium sp. (strain SCC3193). It holds 1 reaction and 1 gene.
The model assigns no subsystems; reactions are grouped by the KEGG pathway of their KEGG reaction, so a group may be only a fragment of its pathway. Arrows are two-way because the pipeline did not curate directions.

1. Acetyl-CoA:acetyl-CoA C-acetyltransferase, EC 2.3.1.16, 2.3.1.9
   CoA + acetoacetyl-CoA(4-) <-> 2 acetyl-CoA(4-)  (intracellular)
   Genes: W5S_3169